GCF_009874055.1 (pascalaldo/bigg_models_data): Central Metabolism
Organism: an organism or community that the file does not name
5 reactions and 4 genes.
The model file names no subsystems; reactions are grouped by the subsystem or pathway that their identifiers have in BiGG, VMH, KEGG or MetaCyc, so a group may be only a fragment of its pathway.

1. 1,3-propanediol dehydrogenase, EC 1.1.1.202
   3-Hydroxypropanal + H+ + NADH <=> 1,3-Propanediol + NAD+  (cytosol)
   Genes: CLOINNGCF_009874055_16425

2. Inositol 2-dehydrogenase, EC 1.1.1.18
   Myo-Inositol + NAD+ => 2-Inosose + H+ + NADH  (cytosol)
   Genes: CLOINNGCF_009874055_10905

3. 3-oxoacid CoA-transferase (Succinyl-CoA: acetoacetate), EC 2.8.3.5
   Acetoacetate + Succinyl-CoA <=> Acetoacetyl-CoA + Succinate  (cytosol)

4. Fumarate reductase / succinate dehydrogenase (irreversible) (periplasmic, membrane potential dissipating)
   2 H+ [periplasm] + Menaquinone 8 [cytosol] + Succinate [cytosol] => Fumarate [cytosol] + 2 H+ [cytosol] + Menaquinol 8 [cytosol]
   Genes: CLOINNGCF_009874055_08520

5. Pyruvate,phosphate dikinase., EC 2.7.9.1
   ATP + Phosphate + Pyruvate => AMP + H+ + Phosphoenolpyruvate + Diphosphate  (cytosol)
   Genes: CLOINNGCF_009874055_11725

Genes: CLOINNGCF_009874055_16425, CLOINNGCF_009874055_08520, CLOINNGCF_009874055_10905, CLOINNGCF_009874055_11725